One subsystem of Klebsiella pneumoniae MGH 78578 SEED model (ModelSEED/ProjectNotebooks), a genome-scale metabolic model of Klebsiella pneumoniae subsp. pneumoniae MGH 78578: 9 reactions and 7 genes.

1. L-Histidinol-phosphate phosphohydrolase, EC 3.1.3.15
   H2O + L-histidinol-phosphate -> Phosphate + H+ + L-Histidinol  (cytosol)
   Genes: peg.2486

2. L-Histidinol:NAD+ oxidoreductase, EC 1.1.1.23
   NAD + L-Histidinol <-> NADH + H+ + L-Histidinal  (cytosol)
   Genes: peg.2484

3. L-Histidinal:NAD+ oxidoreductase, EC 1.1.1.23
   H2O + NAD + L-Histidinal <-> NADH + 2 H+ + L-Histidine  (cytosol)
   Genes: peg.2484

4. 5-Amino-2-oxopentanoate:2-oxoglutarate aminotransferase, EC 2.6.1.9
   2-Oxoglutarate + L-histidinol-phosphate <-> L-Glutamate + imidazole acetol-phosphate  (cytosol)
   Genes: peg.2485

5. 1-(5-Phospho-D-ribosyl)-ATP:pyrophosphate phosphoribosyl-transferase, EC 2.4.2.17
   ATP + PRPP -> PPi + Phosphoribosyl-ATP  (cytosol)
   Genes: peg.2483

6. Phosphoribosyl-ATP pyrophosphohydrolase, EC 3.6.1.31
   H2O + Phosphoribosyl-ATP -> PPi + Phosphoribosyl-AMP  (cytosol)
   Genes: peg.2490

7. 1-(5-phospho-D-ribosyl)-AMP 1,6-hydrolase, EC 3.5.4.19
   H2O + Phosphoribosyl-AMP <-> phosphoribosylformiminoaicar-phosphate  (cytosol)
   Genes: peg.2490

8. Imidazole-glycerol-3-phosphate synthase, EC 2.4.2.-
   L-Glutamine + phosphoribulosylformimino-AICAR-phosphate -> L-Glutamate + H+ + D-erythro-imidazol-glycerol-phosphate + AICAR  (cytosol)
   Genes: peg.2487 and peg.2489

9. D-erythro-1-(Imidazol-4-yl)glycerol 3-phosphate hydro-lyase, EC 4.2.1.19
   D-erythro-imidazol-glycerol-phosphate -> H2O + imidazole acetol-phosphate  (cytosol)
   Genes: peg.2486

Genes: peg.2486, peg.2484, peg.2490, peg.2485, peg.2483, peg.2487, peg.2489

Subsystem: Histidine Biosynthesis